Reactions with no subsystem in Acidaminococcus fermentans DSM 20731 (part 2 of 10)
Subsystem of Acidaminococcus fermentans DSM 20731 (complicatedZ/CGP), a genome-scale metabolic model of Acidaminococcus fermentans DSM 20731. It holds 1006 reactions and 375 genes.

reaction | equation | compartment | EC | gene rule | PMID
biomass229 | 0.0079397 10-Formyltetrahydrofolate + 0.0079397 2-Demethylmenaquinone 8 + 0.0079397 5-Methyltetrahydrofolate + 0.0079397 acyl carrier protein + 0.0018061 Peptidoglycan polymer (n subunits) + 0.0079397 Adenosylcobalamin + 0.0018061 Anteisoheptadecanoyllipoteichoic acid (n=24), linked, unsubstituted + 0.0018061 Anteisoheptadecanoyllipoteichoic acid (n=24), linked, N-acetyl-D-glucosamine + 0.0018061 Anteisoheptadecanoyllipoteichoic acid (n=24), linked, D-alanine substituted + 0.0018061 Anteisoheptadecanoyllipoteichoic acid (n=24), linked, glucose substituted + 0.26756 L-alanine + 0.0079397 S-Adenosyl-L-methionine + 0.1934 L-arginine + 0.14833 L-asparagine + 0.14833 L-aspartate + 41.2914 ATP + 0.0079397 calcium(2+) + 0.0079397 Chloride + 0.0085871 cardiolipin (tetraoctadecanoyl, n-C18:0) + 0.0085871 cardiolipin (14-methyl-hexadecanoyl, anteiso-C17) + 0.0085871 cardiolipin (15-methyl-hexadecanoyl, iso-C17) + 0.0079397 CoA + 0.0079397 Co2+ + 0.026124 CTP + 0.0079397 Cu2+ + 0.056954 L-cysteine + 0.01046 dATP + 0.01641 dCTP + 0.01641 dGTP + DNA replication + 0.01046 dTTP + 0.0079397 FAD + 0.0079397 Fe2+ + 0.0079397 Fe3+ + 0.26101 L-glutamine + 0.26101 L-glutamate + 0.40933 Glycine + 0.0018061 glycerol teichoic acid (n=45), linked, unsubstituted + 0.0018061 glycerol teichoic acid (n=45), linked, D-ala substituted + 0.0018061 glycerol teichoic acid (n=45), linked, glucose substituted + 0.0079397 Reduced glutathione + 0.042403 GTP + 41.257 H+ + 0.081948 L-histidine + 0.0018061 Isoheptadecanoyllipoteichoic acid (n=24), linked, unsubstituted + 0.0018061 Isoheptadecanoyllipoteichoic acid (n=24), linked, N-acetyl-D-glucosamine + 0.0018061 Isoheptadecanoyllipoteichoic acid (n=24), linked, D-alanine substituted + 0.0018061 Isoheptadecanoyllipoteichoic acid (n=24), linked, glucose substituted + 0.27043 L-isoleucine + 0.0079397 potassium + 0.34746 L-leucine + 0.3237 L-lysine + 0.1135 L-methionine + 0.0079397 magnesium + 0.0079397 Mn2+ + 0.0079397 Menaquinone 8 + 0.0079397 NAD+ + 0.0079397 NADP+ + 0.0085871 phosphatidylethanolamine (dioctadecanoyl, n-C18:0) + 0.0085871 Phosphatidylethanolamine (14-methyl-hexadecanoyl, anteiso-C17) + 0.0085871 Phosphatidylethanolamine (15-methyl-hexadecanoyl, iso-C17) + 0.0085871 Phosphatidylglycerol (dioctadecanoyl, n-C18:0) + 0.0085871 Phosphatidylglycerol (14-methyl-hexadecanoyl, anteiso-C17) + 0.0085871 Phosphatidylglycerol (15-methyl-hexadecanoyl, iso-C17) + 0.17619 L-phenylalanine + 0.0079397 Protoheme + 0.16103 L-proline + Protein biosynthesis + 0.0079397 Putrescine + 0.0079397 Pyridoxal 5-phosphate + 0.0079397 Ubiquinone-8 + 0.0079397 Riboflavin + RNA transcription + 0.21675 L-serine + 0.0079397 Siroheme + 0.0079397 sulfate + 0.0079397 Spermidine + 0.0018061 Stearoyllipoteichoic acid (n=24), linked, unsubstituted + 0.0018061 Stearoyllipoteichoic acid (n=24), linked, N-acetyl-D-glucosamine + 0.0018061 Stearoyllipoteichoic acid (n=24), linked, D-alanine substituted + 0.0018061 Stearoyllipoteichoic acid (n=24), linked, glucose substituted + 0.0018061 minor teichoic acid (acetylgalactosamine glucose phosphate, n=30) + 0.0079397 5,6,7,8-Tetrahydrofolate + 0.0079397 Thiamine diphosphate + 0.18684 L-threonine + 0.054496 L-tryptophan + 0.11104 L-tyrosine + 0.0018061 Undecaprenyl diphosphate + 0.028225 UTP + 0.30772 L-valine + 0.0079397 Zinc => 0.0072242 Peptidoglycan polymer (n-1 subunits) + 41.257 ADP + 0.0079397 apoprotein + Produced biomass + 0.0079397 Cobinamide + 0.0079397 5,6-Dimethylbenzimidazole + 45.354 H2O + 41.2491 phosphate + 0.18489 Diphosphate | cytosol | - | - | -
biomass027 | 0.0079397 10-Formyltetrahydrofolate + 0.0079397 2-Demethylmenaquinone 8 + 0.0079397 5-Methyltetrahydrofolate + 0.0079397 acyl carrier protein + 0.0018061 Peptidoglycan polymer (n subunits) + 0.0079397 Adenosylcobalamin + 0.0018061 Anteisoheptadecanoyllipoteichoic acid (n=24), linked, unsubstituted + 0.0018061 Anteisoheptadecanoyllipoteichoic acid (n=24), linked, N-acetyl-D-glucosamine + 0.0018061 Anteisoheptadecanoyllipoteichoic acid (n=24), linked, D-alanine substituted + 0.0018061 Anteisoheptadecanoyllipoteichoic acid (n=24), linked, glucose substituted + 0.26756 L-alanine + 0.0079397 S-Adenosyl-L-methionine + 0.1934 L-arginine + 0.14833 L-asparagine + 0.14833 L-aspartate + 41.2914 ATP + 0.0079397 calcium(2+) + 0.0079397 Chloride + 0.0085871 cardiolipin (tetraoctadecanoyl, n-C18:0) + 0.0085871 cardiolipin (14-methyl-hexadecanoyl, anteiso-C17) + 0.0085871 cardiolipin (15-methyl-hexadecanoyl, iso-C17) + 0.0079397 CoA + 0.0079397 Co2+ + 0.026124 CTP + 0.0079397 Cu2+ + 0.056954 L-cysteine + 0.01858 dATP + 0.008299 dCTP + 0.008299 dGTP + DNA replication + 0.01858 dTTP + 0.0079397 FAD + 0.0079397 Fe2+ + 0.0079397 Fe3+ + 0.26101 L-glutamine + 0.26101 L-glutamate + 0.40933 Glycine + 0.0018061 glycerol teichoic acid (n=45), linked, unsubstituted + 0.0018061 glycerol teichoic acid (n=45), linked, D-ala substituted + 0.0018061 glycerol teichoic acid (n=45), linked, glucose substituted + 0.0079397 Reduced glutathione + 0.042403 GTP + 41.257 H+ + 0.081948 L-histidine + 0.0018061 Isoheptadecanoyllipoteichoic acid (n=24), linked, unsubstituted + 0.0018061 Isoheptadecanoyllipoteichoic acid (n=24), linked, N-acetyl-D-glucosamine + 0.0018061 Isoheptadecanoyllipoteichoic acid (n=24), linked, D-alanine substituted + 0.0018061 Isoheptadecanoyllipoteichoic acid (n=24), linked, glucose substituted + 0.27043 L-isoleucine + 0.0079397 potassium + 0.34746 L-leucine + 0.3237 L-lysine + 0.1135 L-methionine + 0.0079397 magnesium + 0.0079397 Mn2+ + 0.0079397 Menaquinone 8 + 0.0079397 NAD+ + 0.0079397 NADP+ + 0.0085871 phosphatidylethanolamine (dioctadecanoyl, n-C18:0) + 0.0085871 Phosphatidylethanolamine (14-methyl-hexadecanoyl, anteiso-C17) + 0.0085871 Phosphatidylethanolamine (15-methyl-hexadecanoyl, iso-C17) + 0.0085871 Phosphatidylglycerol (dioctadecanoyl, n-C18:0) + 0.0085871 Phosphatidylglycerol (14-methyl-hexadecanoyl, anteiso-C17) + 0.0085871 Phosphatidylglycerol (15-methyl-hexadecanoyl, iso-C17) + 0.17619 L-phenylalanine + 0.0079397 Protoheme + 0.16103 L-proline + Protein biosynthesis + 0.0079397 Putrescine + 0.0079397 Pyridoxal 5-phosphate + 0.0079397 Ubiquinone-8 + 0.0079397 Riboflavin + RNA transcription + 0.21675 L-serine + 0.0079397 Siroheme + 0.0079397 sulfate + 0.0079397 Spermidine + 0.0018061 Stearoyllipoteichoic acid (n=24), linked, unsubstituted + 0.0018061 Stearoyllipoteichoic acid (n=24), linked, N-acetyl-D-glucosamine + 0.0018061 Stearoyllipoteichoic acid (n=24), linked, D-alanine substituted + 0.0018061 Stearoyllipoteichoic acid (n=24), linked, glucose substituted + 0.0018061 minor teichoic acid (acetylgalactosamine glucose phosphate, n=30) + 0.0079397 5,6,7,8-Tetrahydrofolate + 0.0079397 Thiamine diphosphate + 0.18684 L-threonine + 0.054496 L-tryptophan + 0.11104 L-tyrosine + 0.0018061 Undecaprenyl diphosphate + 0.028225 UTP + 0.30772 L-valine + 0.0079397 Zinc => 0.0072242 Peptidoglycan polymer (n-1 subunits) + 41.257 ADP + 0.0079397 apoprotein + Produced biomass + 0.0079397 Cobinamide + 0.0079397 5,6-Dimethylbenzimidazole + 45.354 H2O + 41.2491 phosphate + 0.1849 Diphosphate | cytosol | - | - | -
biomass091 | 0.0079397 10-Formyltetrahydrofolate + 0.0079397 2-Demethylmenaquinone 8 + 0.0079397 5-Methyltetrahydrofolate + 0.0079397 acyl carrier protein + 0.0018061 Peptidoglycan polymer (n subunits) + 0.0079397 Adenosylcobalamin + 0.0018061 Anteisoheptadecanoyllipoteichoic acid (n=24), linked, unsubstituted + 0.0018061 Anteisoheptadecanoyllipoteichoic acid (n=24), linked, N-acetyl-D-glucosamine + 0.0018061 Anteisoheptadecanoyllipoteichoic acid (n=24), linked, D-alanine substituted + 0.0018061 Anteisoheptadecanoyllipoteichoic acid (n=24), linked, glucose substituted + 0.26756 L-alanine + 0.0079397 S-Adenosyl-L-methionine + 0.1934 L-arginine + 0.14833 L-asparagine + 0.14833 L-aspartate + 41.2914 ATP + 0.0079397 calcium(2+) + 0.0079397 Chloride + 0.0085871 cardiolipin (tetraoctadecanoyl, n-C18:0) + 0.0085871 cardiolipin (14-methyl-hexadecanoyl, anteiso-C17) + 0.0085871 cardiolipin (15-methyl-hexadecanoyl, iso-C17) + 0.0079397 CoA + 0.0079397 Co2+ + 0.026124 CTP + 0.0079397 Cu2+ + 0.056954 L-cysteine + 0.016883 dATP + 0.0099938 dCTP + 0.0099938 dGTP + DNA replication + 0.016883 dTTP + 0.0079397 FAD + 0.0079397 Fe2+ + 0.0079397 Fe3+ + 0.26101 L-glutamine + 0.26101 L-glutamate + 0.40933 Glycine + 0.0018061 glycerol teichoic acid (n=45), linked, unsubstituted + 0.0018061 glycerol teichoic acid (n=45), linked, D-ala substituted + 0.0018061 glycerol teichoic acid (n=45), linked, glucose substituted + 0.0079397 Reduced glutathione + 0.042403 GTP + 41.257 H+ + 0.081948 L-histidine + 0.0018061 Isoheptadecanoyllipoteichoic acid (n=24), linked, unsubstituted + 0.0018061 Isoheptadecanoyllipoteichoic acid (n=24), linked, N-acetyl-D-glucosamine + 0.0018061 Isoheptadecanoyllipoteichoic acid (n=24), linked, D-alanine substituted + 0.0018061 Isoheptadecanoyllipoteichoic acid (n=24), linked, glucose substituted + 0.27043 L-isoleucine + 0.0079397 potassium + 0.34746 L-leucine + 0.3237 L-lysine + 0.1135 L-methionine + 0.0079397 magnesium + 0.0079397 Mn2+ + 0.0079397 Menaquinone 8 + 0.0079397 NAD+ + 0.0079397 NADP+ + 0.0085871 phosphatidylethanolamine (dioctadecanoyl, n-C18:0) + 0.0085871 Phosphatidylethanolamine (14-methyl-hexadecanoyl, anteiso-C17) + 0.0085871 Phosphatidylethanolamine (15-methyl-hexadecanoyl, iso-C17) + 0.0085871 Phosphatidylglycerol (dioctadecanoyl, n-C18:0) + 0.0085871 Phosphatidylglycerol (14-methyl-hexadecanoyl, anteiso-C17) + 0.0085871 Phosphatidylglycerol (15-methyl-hexadecanoyl, iso-C17) + 0.17619 L-phenylalanine + 0.0079397 Protoheme + 0.16103 L-proline + Protein biosynthesis + 0.0079397 Putrescine + 0.0079397 Pyridoxal 5-phosphate + 0.0079397 Ubiquinone-8 + 0.0079397 Riboflavin + RNA transcription + 0.21675 L-serine + 0.0079397 Siroheme + 0.0079397 sulfate + 0.0079397 Spermidine + 0.0018061 Stearoyllipoteichoic acid (n=24), linked, unsubstituted + 0.0018061 Stearoyllipoteichoic acid (n=24), linked, N-acetyl-D-glucosamine + 0.0018061 Stearoyllipoteichoic acid (n=24), linked, D-alanine substituted + 0.0018061 Stearoyllipoteichoic acid (n=24), linked, glucose substituted + 0.0018061 minor teichoic acid (acetylgalactosamine glucose phosphate, n=30) + 0.0079397 5,6,7,8-Tetrahydrofolate + 0.0079397 Thiamine diphosphate + 0.18684 L-threonine + 0.054496 L-tryptophan + 0.11104 L-tyrosine + 0.0018061 Undecaprenyl diphosphate + 0.028225 UTP + 0.30772 L-valine + 0.0079397 Zinc => 0.0072242 Peptidoglycan polymer (n-1 subunits) + 41.257 ADP + 0.0079397 apoprotein + Produced biomass + 0.0079397 Cobinamide + 0.0079397 5,6-Dimethylbenzimidazole + 45.354 H2O + 41.2491 phosphate + 0.1849 Diphosphate | cytosol | - | - | -
biomass518 | 0.0030965 10-Formyltetrahydrofolate + 0.0030965 2-Demethylmenaquinone 8 + 0.0030965 5-Methyltetrahydrofolate + 0.0030965 acyl carrier protein + 0.025011 Peptidoglycan polymer (n subunits) + 0.0030965 Adenosylcobalamin + 0.42793 L-alanine + 0.0030965 S-Adenosyl-L-methionine + 0.2467 L-arginine + 0.20083 L-asparagine + 0.20083 L-aspartate + 40.1102 ATP + 0.0030965 calcium(2+) + 0.0030965 Chloride + 0.010648 cardiolipin (tetraoctadecanoyl, n-C18:0) + 0.010648 cardiolipin (14-methyl-hexadecanoyl, anteiso-C17) + 0.010648 cardiolipin (15-methyl-hexadecanoyl, iso-C17) + 0.0030965 CoA + 0.0030965 Co2+ + 0.084104 CTP + 0.0030965 Cu2+ + 0.076146 L-cysteine + 0.0086506 dATP + 0.023383 dCTP + 0.023383 dGTP + DNA replication + 0.0086506 dTTP + 0.0030965 FAD + 0.0030965 Fe2+ + 0.0030965 Fe3+ + 0.21909 L-glutamine + 0.21909 L-glutamate + 0.50987 Glycine + 0.001806 glycerol teichoic acid (n=45), linked, unsubstituted + 0.001806 glycerol teichoic acid (n=45), linked, D-ala substituted + 0.001806 glycerol teichoic acid (n=45), linked, glucose substituted + 0.0030965 Reduced glutathione + 0.13541 GTP + 35.5403 H2O + 0.079264 L-histidine + 0.2418 L-isoleucine + 0.0030965 potassium + 0.37539 L-leucine + 0.28544 L-lysine + 0.1278 L-methionine + 0.0030965 magnesium + 0.0030965 Mn2+ + 0.0030965 Menaquinone 8 + 0.0030965 NAD+ + 0.0030965 NADP+ + 0.010648 phosphatidylethanolamine (dioctadecanoyl, n-C18:0) + 0.010648 Phosphatidylethanolamine (14-methyl-hexadecanoyl, anteiso-C17) + 0.010648 Phosphatidylethanolamine (15-methyl-hexadecanoyl, iso-C17) + 0.010648 Phosphatidylglycerol (dioctadecanoyl, n-C18:0) + 0.010648 Phosphatidylglycerol (14-methyl-hexadecanoyl, anteiso-C17) + 0.010648 Phosphatidylglycerol (15-methyl-hexadecanoyl, iso-C17) + 0.15452 L-phenylalanine + 0.0030965 Protoheme + 0.18435 L-proline + Protein biosynthesis + 0.0030965 Putrescine + 0.0030965 Pyridoxal 5-phosphate + 0.0030965 Ubiquinone-8 + 0.0030965 Riboflavin + RNA transcription + 0.17946 L-serine + 0.0030965 Siroheme + 0.0030965 sulfate + 0.0030965 Spermidine + 0.001885 minor teichoic acid (acetylgalactosamine glucose phosphate, n=30) + 0.0030965 5,6,7,8-Tetrahydrofolate + 0.0030965 Thiamine diphosphate + 0.21107 L-threonine + 0.047202 L-tryptophan + 0.12068 L-tyrosine + 0.025011 Undecaprenyl diphosphate + 0.001806 UDP-D-glucuronate + 0.090832 UTP + 0.35223 L-valine + 0.0030965 Zinc => 0.025011 Peptidoglycan polymer (n-1 subunits) + 40 ADP + 0.0030965 apoprotein + Produced biomass + 0.0030965 Cobinamide + 0.0030965 5,6-Dimethylbenzimidazole + 40 H+ + 39.9969 phosphate + 0.48459 Diphosphate | cytosol | - | - | -
biomass171 | 0.0079397 10-Formyltetrahydrofolate + 0.0079397 2-Demethylmenaquinone 8 + 0.0079397 5-Methyltetrahydrofolate + 0.0079397 acyl carrier protein + 0.0018061 Peptidoglycan polymer (n subunits) + 0.0079397 Adenosylcobalamin + 0.0018061 Anteisoheptadecanoyllipoteichoic acid (n=24), linked, unsubstituted + 0.0018061 Anteisoheptadecanoyllipoteichoic acid (n=24), linked, N-acetyl-D-glucosamine + 0.0018061 Anteisoheptadecanoyllipoteichoic acid (n=24), linked, D-alanine substituted + 0.0018061 Anteisoheptadecanoyllipoteichoic acid (n=24), linked, glucose substituted + 0.26756 L-alanine + 0.0079397 S-Adenosyl-L-methionine + 0.1934 L-arginine + 0.14833 L-asparagine + 0.14833 L-aspartate + 41.2914 ATP + 0.0079397 calcium(2+) + 0.0079397 Chloride + 0.0085871 cardiolipin (tetraoctadecanoyl, n-C18:0) + 0.0085871 cardiolipin (14-methyl-hexadecanoyl, anteiso-C17) + 0.0085871 cardiolipin (15-methyl-hexadecanoyl, iso-C17) + 0.0079397 CoA + 0.0079397 Co2+ + 0.026124 CTP + 0.0079397 Cu2+ + 0.056954 L-cysteine + 0.014968 dATP + 0.011907 dCTP + 0.011907 dGTP + DNA replication + 0.014968 dTTP + 0.0079397 FAD + 0.0079397 Fe2+ + 0.0079397 Fe3+ + 0.26101 L-glutamine + 0.26101 L-glutamate + 0.40933 Glycine + 0.0018061 glycerol teichoic acid (n=45), linked, unsubstituted + 0.0018061 glycerol teichoic acid (n=45), linked, D-ala substituted + 0.0018061 glycerol teichoic acid (n=45), linked, glucose substituted + 0.0079397 Reduced glutathione + 0.042403 GTP + 41.257 H+ + 0.081948 L-histidine + 0.0018061 Isoheptadecanoyllipoteichoic acid (n=24), linked, unsubstituted + 0.0018061 Isoheptadecanoyllipoteichoic acid (n=24), linked, N-acetyl-D-glucosamine + 0.0018061 Isoheptadecanoyllipoteichoic acid (n=24), linked, D-alanine substituted + 0.0018061 Isoheptadecanoyllipoteichoic acid (n=24), linked, glucose substituted + 0.27043 L-isoleucine + 0.0079397 potassium + 0.34746 L-leucine + 0.3237 L-lysine + 0.1135 L-methionine + 0.0079397 magnesium + 0.0079397 Mn2+ + 0.0079397 Menaquinone 8 + 0.0079397 NAD+ + 0.0079397 NADP+ + 0.0085871 phosphatidylethanolamine (dioctadecanoyl, n-C18:0) + 0.0085871 Phosphatidylethanolamine (14-methyl-hexadecanoyl, anteiso-C17) + 0.0085871 Phosphatidylethanolamine (15-methyl-hexadecanoyl, iso-C17) + 0.0085871 Phosphatidylglycerol (dioctadecanoyl, n-C18:0) + 0.0085871 Phosphatidylglycerol (14-methyl-hexadecanoyl, anteiso-C17) + 0.0085871 Phosphatidylglycerol (15-methyl-hexadecanoyl, iso-C17) + 0.17619 L-phenylalanine + 0.0079397 Protoheme + 0.16103 L-proline + Protein biosynthesis + 0.0079397 Putrescine + 0.0079397 Pyridoxal 5-phosphate + 0.0079397 Ubiquinone-8 + 0.0079397 Riboflavin + RNA transcription + 0.21675 L-serine + 0.0079397 Siroheme + 0.0079397 sulfate + 0.0079397 Spermidine + 0.0018061 Stearoyllipoteichoic acid (n=24), linked, unsubstituted + 0.0018061 Stearoyllipoteichoic acid (n=24), linked, N-acetyl-D-glucosamine + 0.0018061 Stearoyllipoteichoic acid (n=24), linked, D-alanine substituted + 0.0018061 Stearoyllipoteichoic acid (n=24), linked, glucose substituted + 0.0018061 minor teichoic acid (acetylgalactosamine glucose phosphate, n=30) + 0.0079397 5,6,7,8-Tetrahydrofolate + 0.0079397 Thiamine diphosphate + 0.18684 L-threonine + 0.054496 L-tryptophan + 0.11104 L-tyrosine + 0.0018061 Undecaprenyl diphosphate + 0.001806 UDP-D-glucuronate + 0.028225 UTP + 0.30772 L-valine + 0.0079397 Zinc => 0.0072242 Peptidoglycan polymer (n-1 subunits) + 41.257 ADP + 0.0079397 apoprotein + Produced biomass + 0.0079397 Cobinamide + 0.0079397 5,6-Dimethylbenzimidazole + 45.354 H2O + 41.2491 phosphate + 0.1849 Diphosphate | cytosol | - | - | -
biomass232 | 0.0079397 10-Formyltetrahydrofolate + 0.0079397 2-Demethylmenaquinone 8 + 0.0079397 5-Methyltetrahydrofolate + 0.0079397 acyl carrier protein + 0.0018061 Peptidoglycan polymer (n subunits) + 0.0079397 Adenosylcobalamin + 0.0018061 Anteisoheptadecanoyllipoteichoic acid (n=24), linked, unsubstituted + 0.0018061 Anteisoheptadecanoyllipoteichoic acid (n=24), linked, N-acetyl-D-glucosamine + 0.0018061 Anteisoheptadecanoyllipoteichoic acid (n=24), linked, D-alanine substituted + 0.0018061 Anteisoheptadecanoyllipoteichoic acid (n=24), linked, glucose substituted + 0.26756 L-alanine + 0.0079397 S-Adenosyl-L-methionine + 0.1934 L-arginine + 0.14833 L-asparagine + 0.14833 L-aspartate + 41.2914 ATP + 0.0079397 calcium(2+) + 0.0079397 Chloride + 0.0085871 cardiolipin (tetraoctadecanoyl, n-C18:0) + 0.0085871 cardiolipin (14-methyl-hexadecanoyl, anteiso-C17) + 0.0085871 cardiolipin (15-methyl-hexadecanoyl, iso-C17) + 0.0079397 CoA + 0.0079397 Co2+ + 0.026124 CTP + 0.0079397 Cu2+ + 0.056954 L-cysteine + 0.0082641 dATP + 0.018604 dCTP + 0.018604 dGTP + DNA replication + 0.0082641 dTTP + 0.0079397 FAD + 0.0079397 Fe2+ + 0.0079397 Fe3+ + 0.26101 L-glutamine + 0.26101 L-glutamate + 0.40933 Glycine + 0.0018061 glycerol teichoic acid (n=45), linked, unsubstituted + 0.0018061 glycerol teichoic acid (n=45), linked, D-ala substituted + 0.0018061 glycerol teichoic acid (n=45), linked, glucose substituted + 0.0079397 Reduced glutathione + 0.042403 GTP + 41.257 H+ + 0.081948 L-histidine + 0.0018061 Isoheptadecanoyllipoteichoic acid (n=24), linked, unsubstituted + 0.0018061 Isoheptadecanoyllipoteichoic acid (n=24), linked, N-acetyl-D-glucosamine + 0.0018061 Isoheptadecanoyllipoteichoic acid (n=24), linked, D-alanine substituted + 0.0018061 Isoheptadecanoyllipoteichoic acid (n=24), linked, glucose substituted + 0.27043 L-isoleucine + 0.0079397 potassium + 0.34746 L-leucine + 0.3237 L-lysine + 0.1135 L-methionine + 0.0079397 magnesium + 0.0079397 Mn2+ + 0.0079397 Menaquinone 8 + 0.0079397 NAD+ + 0.0079397 NADP+ + 0.0085871 phosphatidylethanolamine (dioctadecanoyl, n-C18:0) + 0.0085871 Phosphatidylethanolamine (14-methyl-hexadecanoyl, anteiso-C17) + 0.0085871 Phosphatidylethanolamine (15-methyl-hexadecanoyl, iso-C17) + 0.0085871 Phosphatidylglycerol (dioctadecanoyl, n-C18:0) + 0.0085871 Phosphatidylglycerol (14-methyl-hexadecanoyl, anteiso-C17) + 0.0085871 Phosphatidylglycerol (15-methyl-hexadecanoyl, iso-C17) + 0.17619 L-phenylalanine + 0.0079397 Protoheme + 0.16103 L-proline + Protein biosynthesis + 0.0079397 Putrescine + 0.0079397 Pyridoxal 5-phosphate + 0.0079397 Ubiquinone-8 + 0.0079397 Riboflavin + RNA transcription + 0.21675 L-serine + 0.0079397 Siroheme + 0.0079397 sulfate + 0.0079397 Spermidine + 0.0018061 Stearoyllipoteichoic acid (n=24), linked, unsubstituted + 0.0018061 Stearoyllipoteichoic acid (n=24), linked, N-acetyl-D-glucosamine + 0.0018061 Stearoyllipoteichoic acid (n=24), linked, D-alanine substituted + 0.0018061 Stearoyllipoteichoic acid (n=24), linked, glucose substituted + 0.0018061 minor teichoic acid (acetylgalactosamine glucose phosphate, n=30) + 0.0079397 5,6,7,8-Tetrahydrofolate + 0.0079397 Thiamine diphosphate + 0.18684 L-threonine + 0.054496 L-tryptophan + 0.11104 L-tyrosine + 0.0018061 Undecaprenyl diphosphate + 0.001806 UDP-D-glucuronate + 0.028225 UTP + 0.30772 L-valine + 0.0079397 Zinc => 0.0072242 Peptidoglycan polymer (n-1 subunits) + 41.257 ADP + 0.0079397 apoprotein + Produced biomass + 0.0079397 Cobinamide + 0.0079397 5,6-Dimethylbenzimidazole + 45.354 H2O + 41.2491 phosphate + 0.18488 Diphosphate | cytosol | - | - | -
biomass470 | 0.0030965 10-Formyltetrahydrofolate + 0.0030965 2-Demethylmenaquinone 8 + 0.0030965 5-Methyltetrahydrofolate + 0.0030965 acyl carrier protein + 0.025011 Peptidoglycan polymer (n subunits) + 0.0030965 Adenosylcobalamin + 0.42793 L-alanine + 0.0030965 S-Adenosyl-L-methionine + 0.2467 L-arginine + 0.20083 L-asparagine + 0.20083 L-aspartate + 40.1102 ATP + 0.0030965 calcium(2+) + 0.0030965 Chloride + 0.010648 cardiolipin (tetraoctadecanoyl, n-C18:0) + 0.010648 cardiolipin (14-methyl-hexadecanoyl, anteiso-C17) + 0.010648 cardiolipin (15-methyl-hexadecanoyl, iso-C17) + 0.0030965 CoA + 0.0030965 Co2+ + 0.084104 CTP + 0.0030965 Cu2+ + 0.076146 L-cysteine + 0.01131 dATP + 0.020727 dCTP + 0.020727 dGTP + DNA replication + 0.01131 dTTP + 0.0030965 FAD + 0.0030965 Fe2+ + 0.0030965 Fe3+ + 0.21909 L-glutamine + 0.21909 L-glutamate + 0.50987 Glycine + 0.001806 glycerol teichoic acid (n=45), linked, unsubstituted + 0.001806 glycerol teichoic acid (n=45), linked, D-ala substituted + 0.001806 glycerol teichoic acid (n=45), linked, glucose substituted + 0.0030965 Reduced glutathione + 0.13541 GTP + 35.5403 H2O + 0.079264 L-histidine + 0.2418 L-isoleucine + 0.0030965 potassium + 0.37539 L-leucine + 0.28544 L-lysine + 0.1278 L-methionine + 0.0030965 magnesium + 0.0030965 Mn2+ + 0.0030965 Menaquinone 8 + 0.0030965 NAD+ + 0.0030965 NADP+ + 0.010648 phosphatidylethanolamine (dioctadecanoyl, n-C18:0) + 0.010648 Phosphatidylethanolamine (14-methyl-hexadecanoyl, anteiso-C17) + 0.010648 Phosphatidylethanolamine (15-methyl-hexadecanoyl, iso-C17) + 0.010648 Phosphatidylglycerol (dioctadecanoyl, n-C18:0) + 0.010648 Phosphatidylglycerol (14-methyl-hexadecanoyl, anteiso-C17) + 0.010648 Phosphatidylglycerol (15-methyl-hexadecanoyl, iso-C17) + 0.15452 L-phenylalanine + 0.0030965 Protoheme + 0.18435 L-proline + Protein biosynthesis + 0.0030965 Putrescine + 0.0030965 Pyridoxal 5-phosphate + 0.0030965 Ubiquinone-8 + 0.0030965 Riboflavin + RNA transcription + 0.17946 L-serine + 0.0030965 Siroheme + 0.0030965 sulfate + 0.0030965 Spermidine + 0.001885 minor teichoic acid (acetylgalactosamine glucose phosphate, n=30) + 0.0030965 5,6,7,8-Tetrahydrofolate + 0.0030965 Thiamine diphosphate + 0.21107 L-threonine + 0.047202 L-tryptophan + 0.12068 L-tyrosine + 0.025011 Undecaprenyl diphosphate + 0.090832 UTP + 0.35223 L-valine + 0.0030965 Zinc => 0.025011 Peptidoglycan polymer (n-1 subunits) + 40 ADP + 0.0030965 apoprotein + Produced biomass + 0.0030965 Cobinamide + 0.0030965 5,6-Dimethylbenzimidazole + 40 H+ + 39.9969 phosphate + 0.48459 Diphosphate | cytosol | - | - | -
biomass184 | 0.0079397 10-Formyltetrahydrofolate + 0.0079397 2-Demethylmenaquinone 8 + 0.0079397 5-Methyltetrahydrofolate + 0.0079397 acyl carrier protein + 0.0018061 Peptidoglycan polymer (n subunits) + 0.0079397 Adenosylcobalamin + 0.0018061 Anteisoheptadecanoyllipoteichoic acid (n=24), linked, unsubstituted + 0.0018061 Anteisoheptadecanoyllipoteichoic acid (n=24), linked, N-acetyl-D-glucosamine + 0.0018061 Anteisoheptadecanoyllipoteichoic acid (n=24), linked, D-alanine substituted + 0.0018061 Anteisoheptadecanoyllipoteichoic acid (n=24), linked, glucose substituted + 0.26756 L-alanine + 0.0079397 S-Adenosyl-L-methionine + 0.1934 L-arginine + 0.14833 L-asparagine + 0.14833 L-aspartate + 41.2914 ATP + 0.0079397 calcium(2+) + 0.0079397 Chloride + 0.0085871 cardiolipin (tetraoctadecanoyl, n-C18:0) + 0.0085871 cardiolipin (14-methyl-hexadecanoyl, anteiso-C17) + 0.0085871 cardiolipin (15-methyl-hexadecanoyl, iso-C17) + 0.0079397 CoA + 0.0079397 Co2+ + 0.026124 CTP + 0.0079397 Cu2+ + 0.056954 L-cysteine + 0.01454 dATP + 0.012335 dCTP + 0.012335 dGTP + DNA replication + 0.01454 dTTP + 0.0079397 FAD + 0.0079397 Fe2+ + 0.0079397 Fe3+ + 0.26101 L-glutamine + 0.26101 L-glutamate + 0.40933 Glycine + 0.0018061 glycerol teichoic acid (n=45), linked, unsubstituted + 0.0018061 glycerol teichoic acid (n=45), linked, D-ala substituted + 0.0018061 glycerol teichoic acid (n=45), linked, glucose substituted + 0.0079397 Reduced glutathione + 0.042403 GTP + 41.257 H+ + 0.081948 L-histidine + 0.0018061 Isoheptadecanoyllipoteichoic acid (n=24), linked, unsubstituted + 0.0018061 Isoheptadecanoyllipoteichoic acid (n=24), linked, N-acetyl-D-glucosamine + 0.0018061 Isoheptadecanoyllipoteichoic acid (n=24), linked, D-alanine substituted + 0.0018061 Isoheptadecanoyllipoteichoic acid (n=24), linked, glucose substituted + 0.27043 L-isoleucine + 0.0079397 potassium + 0.34746 L-leucine + 0.3237 L-lysine + 0.1135 L-methionine + 0.0079397 magnesium + 0.0079397 Mn2+ + 0.0079397 Menaquinone 8 + 0.0079397 NAD+ + 0.0079397 NADP+ + 0.0085871 phosphatidylethanolamine (dioctadecanoyl, n-C18:0) + 0.0085871 Phosphatidylethanolamine (14-methyl-hexadecanoyl, anteiso-C17) + 0.0085871 Phosphatidylethanolamine (15-methyl-hexadecanoyl, iso-C17) + 0.0085871 Phosphatidylglycerol (dioctadecanoyl, n-C18:0) + 0.0085871 Phosphatidylglycerol (14-methyl-hexadecanoyl, anteiso-C17) + 0.0085871 Phosphatidylglycerol (15-methyl-hexadecanoyl, iso-C17) + 0.17619 L-phenylalanine + 0.0079397 Protoheme + 0.16103 L-proline + Protein biosynthesis + 0.0079397 Putrescine + 0.0079397 Pyridoxal 5-phosphate + 0.0079397 Ubiquinone-8 + 0.0079397 Riboflavin + RNA transcription + 0.21675 L-serine + 0.0079397 Siroheme + 0.0079397 sulfate + 0.0079397 Spermidine + 0.0018061 Stearoyllipoteichoic acid (n=24), linked, unsubstituted + 0.0018061 Stearoyllipoteichoic acid (n=24), linked, N-acetyl-D-glucosamine + 0.0018061 Stearoyllipoteichoic acid (n=24), linked, D-alanine substituted + 0.0018061 Stearoyllipoteichoic acid (n=24), linked, glucose substituted + 0.0018061 minor teichoic acid (acetylgalactosamine glucose phosphate, n=30) + 0.0079397 5,6,7,8-Tetrahydrofolate + 0.0079397 Thiamine diphosphate + 0.18684 L-threonine + 0.054496 L-tryptophan + 0.11104 L-tyrosine + 0.0018061 Undecaprenyl diphosphate + 0.001806 UDP-D-glucuronate + 0.028225 UTP + 0.30772 L-valine + 0.0079397 Zinc => 0.0072242 Peptidoglycan polymer (n-1 subunits) + 41.257 ADP + 0.0079397 apoprotein + Produced biomass + 0.0079397 Cobinamide + 0.0079397 5,6-Dimethylbenzimidazole + 45.354 H2O + 41.2491 phosphate + 0.1849 Diphosphate | cytosol | - | - | -
biomass072 | 0.0079397 10-Formyltetrahydrofolate + 0.0079397 2-Demethylmenaquinone 8 + 0.0079397 5-Methyltetrahydrofolate + 0.0079397 acyl carrier protein + 0.0018061 Peptidoglycan polymer (n subunits) + 0.0079397 Adenosylcobalamin + 0.0018061 Anteisoheptadecanoyllipoteichoic acid (n=24), linked, unsubstituted + 0.0018061 Anteisoheptadecanoyllipoteichoic acid (n=24), linked, N-acetyl-D-glucosamine + 0.0018061 Anteisoheptadecanoyllipoteichoic acid (n=24), linked, D-alanine substituted + 0.0018061 Anteisoheptadecanoyllipoteichoic acid (n=24), linked, glucose substituted + 0.26756 L-alanine + 0.0079397 S-Adenosyl-L-methionine + 0.1934 L-arginine + 0.14833 L-asparagine + 0.14833 L-aspartate + 41.2914 ATP + 0.0079397 calcium(2+) + 0.0079397 Chloride + 0.0085871 cardiolipin (tetraoctadecanoyl, n-C18:0) + 0.0085871 cardiolipin (14-methyl-hexadecanoyl, anteiso-C17) + 0.0085871 cardiolipin (15-methyl-hexadecanoyl, iso-C17) + 0.0079397 CoA + 0.0079397 Co2+ + 0.026124 CTP + 0.0079397 Cu2+ + 0.056954 L-cysteine + 0.017277 dATP + 0.0096001 dCTP + 0.0096001 dGTP + DNA replication + 0.017277 dTTP + 0.0079397 FAD + 0.0079397 Fe2+ + 0.0079397 Fe3+ + 0.26101 L-glutamine + 0.26101 L-glutamate + 0.40933 Glycine + 0.0018061 glycerol teichoic acid (n=45), linked, unsubstituted + 0.0018061 glycerol teichoic acid (n=45), linked, D-ala substituted + 0.0018061 glycerol teichoic acid (n=45), linked, glucose substituted + 0.0079397 Reduced glutathione + 0.042403 GTP + 41.257 H+ + 0.081948 L-histidine + 0.0018061 Isoheptadecanoyllipoteichoic acid (n=24), linked, unsubstituted + 0.0018061 Isoheptadecanoyllipoteichoic acid (n=24), linked, N-acetyl-D-glucosamine + 0.0018061 Isoheptadecanoyllipoteichoic acid (n=24), linked, D-alanine substituted + 0.0018061 Isoheptadecanoyllipoteichoic acid (n=24), linked, glucose substituted + 0.27043 L-isoleucine + 0.0079397 potassium + 0.34746 L-leucine + 0.3237 L-lysine + 0.1135 L-methionine + 0.0079397 magnesium + 0.0079397 Mn2+ + 0.0079397 Menaquinone 8 + 0.0079397 NAD+ + 0.0079397 NADP+ + 0.0085871 phosphatidylethanolamine (dioctadecanoyl, n-C18:0) + 0.0085871 Phosphatidylethanolamine (14-methyl-hexadecanoyl, anteiso-C17) + 0.0085871 Phosphatidylethanolamine (15-methyl-hexadecanoyl, iso-C17) + 0.0085871 Phosphatidylglycerol (dioctadecanoyl, n-C18:0) + 0.0085871 Phosphatidylglycerol (14-methyl-hexadecanoyl, anteiso-C17) + 0.0085871 Phosphatidylglycerol (15-methyl-hexadecanoyl, iso-C17) + 0.17619 L-phenylalanine + 0.0079397 Protoheme + 0.16103 L-proline + Protein biosynthesis + 0.0079397 Putrescine + 0.0079397 Pyridoxal 5-phosphate + 0.0079397 Ubiquinone-8 + 0.0079397 Riboflavin + RNA transcription + 0.21675 L-serine + 0.0079397 Siroheme + 0.0079397 sulfate + 0.0079397 Spermidine + 0.0018061 Stearoyllipoteichoic acid (n=24), linked, unsubstituted + 0.0018061 Stearoyllipoteichoic acid (n=24), linked, N-acetyl-D-glucosamine + 0.0018061 Stearoyllipoteichoic acid (n=24), linked, D-alanine substituted + 0.0018061 Stearoyllipoteichoic acid (n=24), linked, glucose substituted + 0.0018061 minor teichoic acid (acetylgalactosamine glucose phosphate, n=30) + 0.001806 teichuronic acid (GlcA + GalNac, 45 repeating unit) + 0.0079397 5,6,7,8-Tetrahydrofolate + 0.0079397 Thiamine diphosphate + 0.18684 L-threonine + 0.054496 L-tryptophan + 0.11104 L-tyrosine + 0.0018061 Undecaprenyl diphosphate + 0.001806 UDP-D-glucuronate + 0.028225 UTP + 0.30772 L-valine + 0.0079397 Zinc => 0.0072242 Peptidoglycan polymer (n-1 subunits) + 41.257 ADP + 0.0079397 apoprotein + Produced biomass + 0.0079397 Cobinamide + 0.0079397 5,6-Dimethylbenzimidazole + 45.354 H2O + 41.2491 phosphate + 0.1849 Diphosphate | cytosol | - | - | -
biomass498 | 0.0030965 10-Formyltetrahydrofolate + 0.0030965 2-Demethylmenaquinone 8 + 0.0030965 5-Methyltetrahydrofolate + 0.0030965 acyl carrier protein + 0.025011 Peptidoglycan polymer (n subunits) + 0.0030965 Adenosylcobalamin + 0.42793 L-alanine + 0.0030965 S-Adenosyl-L-methionine + 0.2467 L-arginine + 0.20083 L-asparagine + 0.20083 L-aspartate + 40.1102 ATP + 0.0030965 calcium(2+) + 0.0030965 Chloride + 0.010648 cardiolipin (tetraoctadecanoyl, n-C18:0) + 0.010648 cardiolipin (14-methyl-hexadecanoyl, anteiso-C17) + 0.010648 cardiolipin (15-methyl-hexadecanoyl, iso-C17) + 0.0030965 CoA + 0.0030965 Co2+ + 0.084104 CTP + 0.0030965 Cu2+ + 0.076146 L-cysteine + 0.010038 dATP + 0.021997 dCTP + 0.021997 dGTP + DNA replication + 0.010038 dTTP + 0.0030965 FAD + 0.0030965 Fe2+ + 0.0030965 Fe3+ + 0.21909 L-glutamine + 0.21909 L-glutamate + 0.50987 Glycine + 0.001806 glycerol teichoic acid (n=45), linked, unsubstituted + 0.001806 glycerol teichoic acid (n=45), linked, D-ala substituted + 0.001806 glycerol teichoic acid (n=45), linked, glucose substituted + 0.0030965 Reduced glutathione + 0.13541 GTP + 35.5403 H2O + 0.079264 L-histidine + 0.2418 L-isoleucine + 0.0030965 potassium + 0.37539 L-leucine + 0.28544 L-lysine + 0.1278 L-methionine + 0.0030965 magnesium + 0.0030965 Mn2+ + 0.0030965 Menaquinone 8 + 0.0030965 NAD+ + 0.0030965 NADP+ + 0.010648 phosphatidylethanolamine (dioctadecanoyl, n-C18:0) + 0.010648 Phosphatidylethanolamine (14-methyl-hexadecanoyl, anteiso-C17) + 0.010648 Phosphatidylethanolamine (15-methyl-hexadecanoyl, iso-C17) + 0.010648 Phosphatidylglycerol (dioctadecanoyl, n-C18:0) + 0.010648 Phosphatidylglycerol (14-methyl-hexadecanoyl, anteiso-C17) + 0.010648 Phosphatidylglycerol (15-methyl-hexadecanoyl, iso-C17) + 0.15452 L-phenylalanine + 0.0030965 Protoheme + 0.18435 L-proline + Protein biosynthesis + 0.0030965 Putrescine + 0.0030965 Pyridoxal 5-phosphate + 0.0030965 Ubiquinone-8 + 0.0030965 Riboflavin + RNA transcription + 0.17946 L-serine + 0.0030965 Siroheme + 0.0030965 sulfate + 0.0030965 Spermidine + 0.001885 minor teichoic acid (acetylgalactosamine glucose phosphate, n=30) + 0.0030965 5,6,7,8-Tetrahydrofolate + 0.0030965 Thiamine diphosphate + 0.21107 L-threonine + 0.047202 L-tryptophan + 0.12068 L-tyrosine + 0.025011 Undecaprenyl diphosphate + 0.001806 UDP-D-glucuronate + 0.090832 UTP + 0.35223 L-valine + 0.0030965 Zinc => 0.025011 Peptidoglycan polymer (n-1 subunits) + 40 ADP + 0.0030965 apoprotein + Produced biomass + 0.0030965 Cobinamide + 0.0030965 5,6-Dimethylbenzimidazole + 40 H+ + 39.9969 phosphate + 0.48459 Diphosphate | cytosol | - | - | -
biomass161 | 0.0079397 10-Formyltetrahydrofolate + 0.0079397 2-Demethylmenaquinone 8 + 0.0079397 5-Methyltetrahydrofolate + 0.0079397 acyl carrier protein + 0.0018061 Peptidoglycan polymer (n subunits) + 0.0079397 Adenosylcobalamin + 0.0018061 Anteisoheptadecanoyllipoteichoic acid (n=24), linked, unsubstituted + 0.0018061 Anteisoheptadecanoyllipoteichoic acid (n=24), linked, N-acetyl-D-glucosamine + 0.0018061 Anteisoheptadecanoyllipoteichoic acid (n=24), linked, D-alanine substituted + 0.0018061 Anteisoheptadecanoyllipoteichoic acid (n=24), linked, glucose substituted + 0.26756 L-alanine + 0.0079397 S-Adenosyl-L-methionine + 0.1934 L-arginine + 0.14833 L-asparagine + 0.14833 L-aspartate + 41.2914 ATP + 0.0079397 calcium(2+) + 0.0079397 Chloride + 0.0085871 cardiolipin (tetraoctadecanoyl, n-C18:0) + 0.0085871 cardiolipin (14-methyl-hexadecanoyl, anteiso-C17) + 0.0085871 cardiolipin (15-methyl-hexadecanoyl, iso-C17) + 0.0079397 CoA + 0.0079397 Co2+ + 0.026124 CTP + 0.0079397 Cu2+ + 0.056954 L-cysteine + 0.015271 dATP + 0.011604 dCTP + 0.011604 dGTP + DNA replication + 0.015271 dTTP + 0.0079397 FAD + 0.0079397 Fe2+ + 0.0079397 Fe3+ + 0.26101 L-glutamine + 0.26101 L-glutamate + 0.40933 Glycine + 0.0018061 glycerol teichoic acid (n=45), linked, unsubstituted + 0.0018061 glycerol teichoic acid (n=45), linked, D-ala substituted + 0.0018061 glycerol teichoic acid (n=45), linked, glucose substituted + 0.0079397 Reduced glutathione + 0.042403 GTP + 41.257 H+ + 0.081948 L-histidine + 0.0018061 Isoheptadecanoyllipoteichoic acid (n=24), linked, unsubstituted + 0.0018061 Isoheptadecanoyllipoteichoic acid (n=24), linked, N-acetyl-D-glucosamine + 0.0018061 Isoheptadecanoyllipoteichoic acid (n=24), linked, D-alanine substituted + 0.0018061 Isoheptadecanoyllipoteichoic acid (n=24), linked, glucose substituted + 0.27043 L-isoleucine + 0.0079397 potassium + 0.34746 L-leucine + 0.3237 L-lysine + 0.1135 L-methionine + 0.0079397 magnesium + 0.0079397 Mn2+ + 0.0079397 Menaquinone 8 + 0.0079397 NAD+ + 0.0079397 NADP+ + 0.0085871 phosphatidylethanolamine (dioctadecanoyl, n-C18:0) + 0.0085871 Phosphatidylethanolamine (14-methyl-hexadecanoyl, anteiso-C17) + 0.0085871 Phosphatidylethanolamine (15-methyl-hexadecanoyl, iso-C17) + 0.0085871 Phosphatidylglycerol (dioctadecanoyl, n-C18:0) + 0.0085871 Phosphatidylglycerol (14-methyl-hexadecanoyl, anteiso-C17) + 0.0085871 Phosphatidylglycerol (15-methyl-hexadecanoyl, iso-C17) + 0.17619 L-phenylalanine + 0.0079397 Protoheme + 0.16103 L-proline + Protein biosynthesis + 0.0079397 Putrescine + 0.0079397 Pyridoxal 5-phosphate + 0.0079397 Ubiquinone-8 + 0.0079397 Riboflavin + RNA transcription + 0.21675 L-serine + 0.0079397 Siroheme + 0.0079397 sulfate + 0.0079397 Spermidine + 0.0018061 Stearoyllipoteichoic acid (n=24), linked, unsubstituted + 0.0018061 Stearoyllipoteichoic acid (n=24), linked, N-acetyl-D-glucosamine + 0.0018061 Stearoyllipoteichoic acid (n=24), linked, D-alanine substituted + 0.0018061 Stearoyllipoteichoic acid (n=24), linked, glucose substituted + 0.0018061 minor teichoic acid (acetylgalactosamine glucose phosphate, n=30) + 0.0079397 5,6,7,8-Tetrahydrofolate + 0.0079397 Thiamine diphosphate + 0.18684 L-threonine + 0.054496 L-tryptophan + 0.11104 L-tyrosine + 0.0018061 Undecaprenyl diphosphate + 0.001806 UDP-D-glucuronate + 0.028225 UTP + 0.30772 L-valine + 0.0079397 Zinc => 0.0072242 Peptidoglycan polymer (n-1 subunits) + 41.257 ADP + 0.0079397 apoprotein + Produced biomass + 0.0079397 Cobinamide + 0.0079397 5,6-Dimethylbenzimidazole + 45.354 H2O + 41.2491 phosphate + 0.1849 Diphosphate | cytosol | - | - | -